One subsystem of OptFlux repository model iIT341, a genome-scale metabolic model of Helicobacter pylori 26695: 8 reactions and 6 genes.

- Glyceraldehyde 3-phosphate + H+ + Pyruvate → CO2 + 1-deoxy-D-xylulose 5-phosphate in the cytosol. _1-deoxy-D-xylulose 5-phosphate synthase (EC 2.2.1.7), encoded by HP0354.
- 1-deoxy-D-xylulose 5-phosphate + H+ + NADPH → 2-C-methyl-D-erythritol 4-phosphate + NADP+ in the cytosol. _1-deoxy-D-xylulose reductoisomerase (EC 1.1.1.267), encoded by HP0216.
- 2-C-methyl-D-erythritol 4-phosphate + CTP + H+ → 4-(cytidine 5'-diphospho)-2-C-methyl-D-erythritol + Diphosphate in the cytosol. _2-C-methyl-D-erythritol 4-phosphate cytidylyltransferase (EC 2.7.7.60), encoded by HP1020.
- 4-(cytidine 5'-diphospho)-2-C-methyl-D-erythritol + ATP → 2-phospho-4-(cytidine 5'-diphospho)-2-C-methyl-D-erythritol + ADP + H+ in the cytosol. _4-(cytidine 5'-diphospho)-2-C-methyl-D-erythritol kinase (EC 2.7.1.148), encoded by HP1443.
- 2-phospho-4-(cytidine 5'-diphospho)-2-C-methyl-D-erythritol → 2-C-methyl-D-erythritol 2,4-cyclodiphosphate + CMP in the cytosol. _2-C-methyl-D-erythritol 2,4-cyclodiphosphate synthase (EC 4.6.1.12), encoded by HP1020.
- 2-C-methyl-D-erythritol 2,4-cyclodiphosphate + H+ → 1-hydroxy-2-methyl-2-(E)-butenyl 4-diphosphate + H2O in the cytosol. _2C-methyl-D-erythritol 2,4 cyclodiphosphate dehydratase, encoded by HP0625.
- H+ + 1-hydroxy-2-methyl-2-(E)-butenyl 4-diphosphate + NADH → Dimethylallyl diphosphate + H2O + NAD+ in the cytosol. _1-hydroxy-2-methyl-2-(E)-butenyl 4-diphosphate reductase (dmpp) (EC 1.17.1.2), encoded by HP0400.
- H+ + 1-hydroxy-2-methyl-2-(E)-butenyl 4-diphosphate + NADH → H2O + Isopentenyl diphosphate + NAD+ in the cytosol. _1-hydroxy-2-methyl-2-(E)-butenyl 4-diphosphate reductase (ipdp) (EC 1.17.1.2), encoded by HP0400.

Subsystem: Isoprenoid Biosynthesis